Pathway: Biosynthesis of amino acids - Geobacter metallireducens
KEGG pathway gme01230
Organism: Geobacter metallireducens (Prokaryotes > Bacteria > Thermodesulfobacteriota > Geobacter)
Projected from a reference pathway through KEGG orthologs, so not all of it need apply to this organism.
Class: Pathway map

Valine/isoleucine biosynthesis, pyruvate => valine / 2-oxobutanoate => isoleucine (module M00019, complete in this genome)
1. Pyruvate => (S)-2-Acetolactate. (S)-2-Acetolactate + CO2 <=> 2 Pyruvate (R00226, EC 2.2.1.6). Catalysed by acetolactate synthase I/II/III large subunit: ilvB (Gmet_1260); acetolactate synthase I/III small subunit: ilvN (Gmet_1261).
2. (S)-2-Acetolactate <=> 3-Hydroxy-3-methyl-2-oxobutanoic acid (R05071, EC 1.1.1.86). Catalysed by ketol-acid reductoisomerase: ilvC (Gmet_1262).
3. 3-Hydroxy-3-methyl-2-oxobutanoic acid => (R)-2,3-Dihydroxy-3-methylbutanoate. (R)-2,3-Dihydroxy-3-methylbutanoate + NADP+ <=> 3-Hydroxy-3-methyl-2-oxobutanoic acid + NADPH + H+ (R04440, EC 1.1.1.86). Catalysed by ketol-acid reductoisomerase: ilvC.
  Alternative to steps 2-3: (S)-2-Acetolactate => (R)-2,3-Dihydroxy-3-methylbutanoate. (R)-2,3-Dihydroxy-3-methylbutanoate + NADP+ <=> (S)-2-Acetolactate + NADPH + H+ (R04439, EC 1.1.1.86). Catalysed by ketol-acid reductoisomerase: ilvC.
4. (R)-2,3-Dihydroxy-3-methylbutanoate => 3-Methyl-2-oxobutanoic acid. (R)-2,3-Dihydroxy-3-methylbutanoate <=> 3-Methyl-2-oxobutanoic acid + H2O (R04441, EC 4.2.1.9). Catalysed by dihydroxy-acid dehydratase: ilvD (Gmet_1259).
5. 3-Methyl-2-oxobutanoic acid <=> L-Valine. L-Valine + 2-Oxoglutarate <=> 3-Methyl-2-oxobutanoic acid + L-Glutamate (R01214, EC 2.6.1.42). Catalysed by branched-chain amino acid aminotransferase: ilvE (Gmet_2853).
6. New starting compound: 2-Oxobutanoate => (S)-2-Aceto-2-hydroxybutanoate. Pyruvate + 2-Oxobutanoate <=> (S)-2-Aceto-2-hydroxybutanoate + CO2 (R08648, EC 2.2.1.6). Catalysed by acetolactate synthase I/II/III large subunit: ilvB; acetolactate synthase I/III small subunit: ilvN.
7. (S)-2-Aceto-2-hydroxybutanoate <=> (R)-3-Hydroxy-3-methyl-2-oxopentanoate (R05069, EC 1.1.1.86). Catalysed by ketol-acid reductoisomerase: ilvC.
8. (R)-3-Hydroxy-3-methyl-2-oxopentanoate => (R)-2,3-Dihydroxy-3-methylpentanoate. (R)-2,3-Dihydroxy-3-methylpentanoate + NADP+ <=> (R)-3-Hydroxy-3-methyl-2-oxopentanoate + NADPH + H+ (R05068, EC 1.1.1.86). Catalysed by ketol-acid reductoisomerase: ilvC.
9. (R)-2,3-Dihydroxy-3-methylpentanoate => (S)-3-Methyl-2-oxopentanoic acid. (R)-2,3-Dihydroxy-3-methylpentanoate <=> (S)-3-Methyl-2-oxopentanoic acid + H2O (R05070, EC 4.2.1.9). Catalysed by dihydroxy-acid dehydratase: ilvD.
10. (S)-3-Methyl-2-oxopentanoic acid <=> L-Isoleucine. L-Isoleucine + 2-Oxoglutarate <=> (S)-3-Methyl-2-oxopentanoic acid + L-Glutamate (R02199, EC 2.6.1.42). Catalysed by branched-chain amino acid aminotransferase: ilvE.

Lysine biosynthesis, DAP aminotransferase pathway, aspartate => lysine (module M00527, complete in this genome)
1. L-Aspartate => 4-Phospho-L-aspartate. ATP + L-Aspartate <=> ADP + 4-Phospho-L-aspartate (R00480, EC 2.7.2.4). Catalysed by aspartate kinase: Gmet_1880.
2. 4-Phospho-L-aspartate => L-Aspartate 4-semialdehyde. L-Aspartate 4-semialdehyde + Orthophosphate + NADP+ <=> 4-Phospho-L-aspartate + NADPH + H+ (R02291, EC 1.2.1.11). Catalysed by aspartate-semialdehyde dehydrogenase: asd-2 (Gmet_0603), asd-1 (Gmet_0604).
3. L-Aspartate 4-semialdehyde => (2S,4S)-4-Hydroxy-2,3,4,5-tetrahydrodipicolinate. L-Aspartate 4-semialdehyde + Pyruvate <=> (2S,4S)-4-Hydroxy-2,3,4,5-tetrahydrodipicolinate + H2O (R10147, EC 4.3.3.7). Catalysed by 4-hydroxy-tetrahydrodipicolinate synthase: dapA (Gmet_0211).
4. (2S,4S)-4-Hydroxy-2,3,4,5-tetrahydrodipicolinate => 2,3,4,5-Tetrahydrodipicolinate. 2,3,4,5-Tetrahydrodipicolinate + NAD+ + H2O <=> (2S,4S)-4-Hydroxy-2,3,4,5-tetrahydrodipicolinate + NADH + H+ (R04198, EC 1.17.1.8). Catalysed by 4-hydroxy-tetrahydrodipicolinate reductase: dapB (Gmet_0212). Alternatively: 2,3,4,5-Tetrahydrodipicolinate + NADP+ + H2O <=> (2S,4S)-4-Hydroxy-2,3,4,5-tetrahydrodipicolinate + NADPH + H+ (R04199, EC 1.17.1.8). Catalysed by 4-hydroxy-tetrahydrodipicolinate reductase: dapB.
5. 2,3,4,5-Tetrahydrodipicolinate => LL-2,6-Diaminoheptanedioate. LL-2,6-Diaminoheptanedioate + 2-Oxoglutarate <=> 2,3,4,5-Tetrahydrodipicolinate + L-Glutamate + H2O (R07613, EC 2.6.1.83). Catalysed by LL-diaminopimelate aminotransferase: dapL (Gmet_0213).
6. LL-2,6-Diaminoheptanedioate <=> meso-2,6-Diaminoheptanedioate (R02735, EC 5.1.1.7). Catalysed by diaminopimelate epimerase: dapF (Gmet_2992).
7. meso-2,6-Diaminoheptanedioate => L-Lysine. meso-2,6-Diaminoheptanedioate <=> L-Lysine + CO2 (R00451, EC 4.1.1.20). Catalysed by diaminopimelate decarboxylase: lysA (Gmet_0219), Gmet_2019.

Shikimate pathway, phosphoenolpyruvate + erythrose-4P => chorismate (module M00022, complete in this genome)
1. Phosphoenolpyruvate + D-Erythrose 4-phosphate => 2-Dehydro-3-deoxy-D-arabino-heptonate 7-phosphate. Phosphoenolpyruvate + D-Erythrose 4-phosphate + H2O <=> 2-Dehydro-3-deoxy-D-arabino-heptonate 7-phosphate + Orthophosphate (R01826, EC 2.5.1.54). Catalysed by 3-deoxy-7-phosphoheptulonate synthase: aroF (Gmet_2375); 3-deoxy-7-phosphoheptulonate synthase: aroG-1 (Gmet_0024), aroG-2 (Gmet_0346).
2. 2-Dehydro-3-deoxy-D-arabino-heptonate 7-phosphate => 3-Dehydroquinate. 2-Dehydro-3-deoxy-D-arabino-heptonate 7-phosphate <=> 3-Dehydroquinate + Orthophosphate (R03083, EC 4.2.3.4). Catalysed by 3-dehydroquinate synthase: aroB (Gmet_0978).
3. 3-Dehydroquinate => 3-Dehydroshikimate. 3-Dehydroquinate <=> 3-Dehydroshikimate + H2O (R03084, EC 4.2.1.10). Catalysed by 3-dehydroquinate dehydratase II: aroQ (Gmet_0981).
4. 3-Dehydroshikimate => Shikimate. Shikimate + NADP+ <=> 3-Dehydroshikimate + NADPH + H+ (R02413, EC 1.1.1.25). Catalysed by shikimate dehydrogenase: aroE (Gmet_1392).
5. Shikimate => Shikimate 3-phosphate. ATP + Shikimate <=> ADP + Shikimate 3-phosphate (R02412, EC 2.7.1.71). Catalysed by shikimate kinase: aroK (Gmet_0977).
6. Shikimate 3-phosphate => 5-O-(1-Carboxyvinyl)-3-phosphoshikimate. Phosphoenolpyruvate + Shikimate 3-phosphate <=> Orthophosphate + 5-O-(1-Carboxyvinyl)-3-phosphoshikimate (R03460, EC 2.5.1.19). Catalysed by 3-phosphoshikimate 1-carboxyvinyltransferase: aroA (Gmet_0864).
7. 5-O-(1-Carboxyvinyl)-3-phosphoshikimate => Chorismate. 5-O-(1-Carboxyvinyl)-3-phosphoshikimate <=> Chorismate + Orthophosphate (R01714, EC 4.2.3.5). Catalysed by chorismate synthase: aroC (Gmet_0976).

Tryptophan biosynthesis, chorismate => tryptophan (module M00023, complete in this genome)
1. Chorismate => Anthranilate. Chorismate + Ammonia <=> Anthranilate + Pyruvate + H2O (R00985, EC 4.1.3.27). Catalysed by anthranilate synthase component I: trpE (Gmet_2497); anthranilate synthase component II: trpG (Gmet_2496). Alternatively: Chorismate + L-Glutamine <=> Anthranilate + Pyruvate + L-Glutamate (R00986, EC 4.1.3.27). Catalysed by anthranilate synthase component I: trpE; anthranilate synthase component II: trpG.
2. Anthranilate => N-(5-Phospho-D-ribosyl)anthranilate. N-(5-Phospho-D-ribosyl)anthranilate + Diphosphate <=> Anthranilate + 5-Phospho-alpha-D-ribose 1-diphosphate (R01073, EC 2.4.2.18). Catalysed by anthranilate phosphoribosyltransferase: trpD (Gmet_2495).
3. N-(5-Phospho-D-ribosyl)anthranilate <=> 1-(2-Carboxyphenylamino)-1-deoxy-D-ribulose 5-phosphate (R03509, EC 5.3.1.24). Catalysed by phosphoribosylanthranilate isomerase: trpF (Gmet_2492).
4. 1-(2-Carboxyphenylamino)-1-deoxy-D-ribulose 5-phosphate => Indoleglycerol phosphate. 1-(2-Carboxyphenylamino)-1-deoxy-D-ribulose 5-phosphate <=> Indoleglycerol phosphate + CO2 + H2O (R03508, EC 4.1.1.48). Catalysed by indole-3-glycerol phosphate synthase: trpC (Gmet_2494).
5. Indoleglycerol phosphate => L-Tryptophan. L-Serine + Indoleglycerol phosphate <=> L-Tryptophan + D-Glyceraldehyde 3-phosphate + H2O (R02722, EC 4.2.1.20). Catalysed by tryptophan synthase alpha chain: trpA (Gmet_2477); tryptophan synthase beta chain: trpB1 (Gmet_2482); tryptophan synthase beta chain: trpB2 (Gmet_2493).

Glycolysis, core module involving three-carbon compounds (module M00002, complete in this genome)
1. Glycerone phosphate <=> D-Glyceraldehyde 3-phosphate. D-Glyceraldehyde 3-phosphate <=> Glycerone phosphate (R01015, EC 5.3.1.1). Catalysed by triosephosphate isomerase (TIM): tpi (Gmet_1948).
2. D-Glyceraldehyde 3-phosphate <=> 3-Phospho-D-glyceroyl phosphate. D-Glyceraldehyde 3-phosphate + Orthophosphate + NAD+ <=> 3-Phospho-D-glyceroyl phosphate + NADH + H+ (R01061, EC 1.2.1.12). Catalysed by glyceraldehyde 3-phosphate dehydrogenase (phosphorylating): gapB (Gmet_1211), gapA (Gmet_1946).
3. 3-Phospho-D-glyceroyl phosphate <=> 3-Phospho-D-glycerate. ATP + 3-Phospho-D-glycerate <=> ADP + 3-Phospho-D-glyceroyl phosphate (R01512, EC 2.7.2.3). Catalysed by phosphoglycerate kinase: pgk (Gmet_1947).
4. 3-Phospho-D-glycerate <=> 2-Phospho-D-glycerate. 2-Phospho-D-glycerate <=> 3-Phospho-D-glycerate (R01518, EC 5.4.2.11, 5.4.2.12). Catalysed by 2,3-bisphosphoglycerate-dependent phosphoglycerate mutase: gpmA (Gmet_1653); 2,3-bisphosphoglycerate-independent phosphoglycerate mutase: gpmI (Gmet_3203); 2,3-bisphosphoglycerate-independent phosphoglycerate mutase: Gmet_1428.
5. 2-Phospho-D-glycerate <=> Phosphoenolpyruvate. 2-Phospho-D-glycerate <=> Phosphoenolpyruvate + H2O (R00658, EC 4.2.1.11). Catalysed by enolase 1/2/3: eno (Gmet_2372).
6. Phosphoenolpyruvate => Pyruvate. ATP + Pyruvate <=> ADP + Phosphoenolpyruvate (R00200, EC 2.7.1.40). Catalysed by pyruvate kinase: pyk (Gmet_0122).

Ornithine biosynthesis, glutamate => ornithine (module M00028, complete in this genome)
1. L-Glutamate => N-Acetyl-L-glutamate. Acetyl-CoA + L-Glutamate <=> CoA + N-Acetyl-L-glutamate (R00259, EC 2.3.1.1). Catalysed by amino-acid N-acetyltransferase: argA (Gmet_0946); glutamate N-acetyltransferase / amino-acid N-acetyltransferase: argJ (Gmet_0952).
2. N-Acetyl-L-glutamate => N-Acetyl-L-glutamate 5-phosphate. ATP + N-Acetyl-L-glutamate <=> ADP + N-Acetyl-L-glutamate 5-phosphate (R02649, EC 2.7.2.8). Catalysed by acetylglutamate kinase: argB (Gmet_0203).
3. N-Acetyl-L-glutamate 5-phosphate => N-Acetyl-L-glutamate 5-semialdehyde. N-Acetyl-L-glutamate 5-semialdehyde + Orthophosphate + NADP+ <=> N-Acetyl-L-glutamate 5-phosphate + NADPH + H+ (R03443, EC 1.2.1.38). Catalysed by N-acetyl-gamma-glutamyl-phosphate reductase: argC (Gmet_0608).
4. N-Acetyl-L-glutamate 5-semialdehyde => N-Acetylornithine. N-Acetylornithine + 2-Oxoglutarate <=> N-Acetyl-L-glutamate 5-semialdehyde + L-Glutamate (R02283, EC 2.6.1.11). Catalysed by acetylornithine/N-succinyldiaminopimelate aminotransferase: argD (Gmet_0204).
5. N-Acetylornithine => L-Ornithine. N-Acetylornithine + L-Glutamate <=> L-Ornithine + N-Acetyl-L-glutamate (R02282, EC 2.3.1.35). Catalysed by glutamate N-acetyltransferase / amino-acid N-acetyltransferase: argJ.

Pentose phosphate pathway, non-oxidative phase, fructose-6P => ribose-5P (module M00007, complete in this genome)
1. D-Fructose 6-phosphate + D-Glyceraldehyde 3-phosphate <=> D-Erythrose 4-phosphate + D-Xylulose 5-phosphate (R01067, EC 2.2.1.1). Catalysed by transketolase: tkt (Gmet_0178), tklA (Gmet_0551), tklB (Gmet_0552).
2. D-Erythrose 4-phosphate + D-Fructose 6-phosphate <=> Sedoheptulose 7-phosphate + D-Glyceraldehyde 3-phosphate. Sedoheptulose 7-phosphate + D-Glyceraldehyde 3-phosphate <=> D-Erythrose 4-phosphate + D-Fructose 6-phosphate (R08575, EC 2.2.1.2). Catalysed by transaldolase: Gmet_0497.
3. Sedoheptulose 7-phosphate + D-Glyceraldehyde 3-phosphate <=> D-Ribose 5-phosphate + D-Xylulose 5-phosphate (R01641, EC 2.2.1.1). Catalysed by transketolase: tkt, tklA, tklB.
4. D-Xylulose 5-phosphate <=> D-Ribulose 5-phosphate. D-Ribulose 5-phosphate <=> D-Xylulose 5-phosphate (R01529, EC 5.1.3.1). Catalysed by ribulose-phosphate 3-epimerase: rpe (Gmet_0067).
5. D-Ribulose 5-phosphate <=> D-Ribose 5-phosphate. D-Ribose 5-phosphate <=> D-Ribulose 5-phosphate (R01056, EC 5.3.1.6). Catalysed by ribose 5-phosphate isomerase B: rpiB-1 (Gmet_1604), rpiB-2 (Gmet_2621).

Citrate cycle, first carbon oxidation, oxaloacetate => 2-oxoglutarate (module M00010, complete in this genome)
1. Oxaloacetate + Acetyl-CoA => Citrate. Citrate + CoA <=> Acetyl-CoA + H2O + Oxaloacetate (R00351, EC 2.3.3.1). Catalysed by citrate synthase: Gmet_1124, gltA (Gmet_2689).
2. Citrate => Isocitrate. Citrate <=> cis-Aconitate + H2O (R01325, EC 4.2.1.3). Catalysed by aconitate hydratase: acnA (Gmet_1016), Gmet_2763; aconitate hydratase 2 / 2-methylisocitrate dehydratase: acnB (Gmet_1912). Then: Isocitrate <=> cis-Aconitate + H2O (R01900, EC 4.2.1.3). Catalysed by aconitate hydratase: acnA, Gmet_2763; aconitate hydratase 2 / 2-methylisocitrate dehydratase: acnB. Alternatively: Citrate <=> Isocitrate (R01324, EC 4.2.1.3). Catalysed by aconitate hydratase: acnA, Gmet_2763; aconitate hydratase 2 / 2-methylisocitrate dehydratase: acnB.
3. Isocitrate => 2-Oxoglutarate. Isocitrate + NADP+ <=> Oxalosuccinate + NADPH + H+ (R01899, EC 1.1.1.42). Catalysed by isocitrate dehydrogenase: icd (Gmet_1359). Then: Oxalosuccinate <=> 2-Oxoglutarate + CO2 (R00268, EC 1.1.1.42). Catalysed by isocitrate dehydrogenase: icd. Alternatively: Isocitrate + NADP+ <=> 2-Oxoglutarate + CO2 + NADPH + H+ (R00267, EC 1.1.1.42). Catalysed by isocitrate dehydrogenase: icd.

Proline biosynthesis, glutamate => proline (module M00015, complete in this genome)
1. L-Glutamate => L-Glutamyl 5-phosphate. ATP + L-Glutamate <=> ADP + L-Glutamyl 5-phosphate (R00239, EC 2.7.2.11). Catalysed by glutamate 5-kinase: proB (Gmet_3198).
2. L-Glutamyl 5-phosphate => L-Glutamate 5-semialdehyde. L-Glutamate 5-semialdehyde + Orthophosphate + NADP+ <=> L-Glutamyl 5-phosphate + NADPH + H+ (R03313, EC 1.2.1.41). Catalysed by glutamate-5-semialdehyde dehydrogenase: proA (Gmet_3199).
3. L-Glutamate 5-semialdehyde => (S)-1-Pyrroline-5-carboxylate. L-Glutamate 5-semialdehyde <=> (S)-1-Pyrroline-5-carboxylate + H2O (R03314). Non-enzymatic.
4. (S)-1-Pyrroline-5-carboxylate => L-Proline. L-Proline + NADP+ <=> (S)-1-Pyrroline-5-carboxylate + NADPH + H+ (R01251, EC 1.5.1.2). Catalysed by pyrroline-5-carboxylate reductase: proC (Gmet_0899).

Arginine biosynthesis, ornithine => arginine (module M00844, complete in this genome)
1. Carbamoyl phosphate + L-Ornithine => L-Citrulline. Carbamoyl phosphate + L-Ornithine <=> Orthophosphate + L-Citrulline (R01398, EC 2.1.3.3). Catalysed by ornithine carbamoyltransferase: argF (Gmet_0205).
2. L-Citrulline + L-Aspartate => N-(L-Arginino)succinate. ATP + L-Citrulline + L-Aspartate <=> AMP + Diphosphate + N-(L-Arginino)succinate (R01954, EC 6.3.4.5). Catalysed by argininosuccinate synthase: argG (Gmet_0206).
3. N-(L-Arginino)succinate => L-Arginine + Fumarate. N-(L-Arginino)succinate <=> Fumarate + L-Arginine (R01086, EC 4.3.2.1). Catalysed by argininosuccinate lyase: argH (Gmet_0209).

Cysteine biosynthesis, serine => cysteine (module M00021, complete in this genome)
1. L-Serine => O-Acetyl-L-serine. L-Serine + Acetyl-CoA <=> O-Acetyl-L-serine + CoA (R00586, EC 2.3.1.30). Catalysed by serine O-acetyltransferase: cysE (Gmet_0870).
2. O-Acetyl-L-serine + Hydrogen sulfide => L-Cysteine. O-Acetyl-L-serine + Hydrogen sulfide <=> L-Cysteine + Acetate (R00897, EC 2.5.1.47). Catalysed by cysteine synthase: cysK-2 (Gmet_1558), cysK-1 (Gmet_2988).

Histidine biosynthesis, PRPP => histidine (module M00026, partly present)
1. 5-Phospho-alpha-D-ribose 1-diphosphate => 1-(5-Phospho-D-ribosyl)-ATP. 1-(5-Phospho-D-ribosyl)-ATP + Diphosphate <=> ATP + 5-Phospho-alpha-D-ribose 1-diphosphate (R01071, EC 2.4.2.17). Catalysed by ATP phosphoribosyltransferase: hisGS (Gmet_0383), hisGL (Gmet_1898); ATP phosphoribosyltransferase regulatory subunit: hisZ (Gmet_3259).
2. 1-(5-Phospho-D-ribosyl)-ATP => Phosphoribosyl-AMP. 1-(5-Phospho-D-ribosyl)-ATP + H2O <=> Phosphoribosyl-AMP + Diphosphate (R04035, EC 3.6.1.31). Catalysed by phosphoribosyl-ATP pyrophosphohydrolase: hisE (Gmet_0390).
3. Phosphoribosyl-AMP => 5-(5-Phospho-D-ribosylaminoformimino)-1-(5-phosphoribosyl)-imidazole-4-carboxamide. Phosphoribosyl-AMP + H2O <=> 5-(5-Phospho-D-ribosylaminoformimino)-1-(5-phosphoribosyl)-imidazole-4-carboxamide (R04037, EC 3.5.4.19). Catalysed by phosphoribosyl-AMP cyclohydrolase: hisI (Gmet_1897).
4. 5-(5-Phospho-D-ribosylaminoformimino)-1-(5-phosphoribosyl)-imidazole-4-carboxamide <=> N-(5'-Phospho-D-1'-ribulosylformimino)-5-amino-1-(5''-phospho-D-ribosyl)-4-imidazolecarboxamide (R04640, EC 5.3.1.16). Catalysed by phosphoribosylformimino-5-aminoimidazole carboxamide ribotide isomerase: hisA (Gmet_0388).
5. N-(5'-Phospho-D-1'-ribulosylformimino)-5-amino-1-(5''-phospho-D-ribosyl)-4-imidazolecarboxamide => D-erythro-1-(Imidazol-4-yl)glycerol 3-phosphate. N-(5'-Phospho-D-1'-ribulosylformimino)-5-amino-1-(5''-phospho-D-ribosyl)-4-imidazolecarboxamide + L-Glutamine <=> D-erythro-1-(Imidazol-4-yl)glycerol 3-phosphate + 1-(5'-Phosphoribosyl)-5-amino-4-imidazolecarboxamide + L-Glutamate (R04558, EC 4.3.2.10). Catalysed by imidazole glycerol-phosphate synthase subunit HisF: hisF (Gmet_0389); imidazole glycerol-phosphate synthase subunit HisH: hisH (Gmet_0387).
6. D-erythro-1-(Imidazol-4-yl)glycerol 3-phosphate => 3-(Imidazol-4-yl)-2-oxopropyl phosphate. D-erythro-1-(Imidazol-4-yl)glycerol 3-phosphate <=> 3-(Imidazol-4-yl)-2-oxopropyl phosphate + H2O (R03457, EC 4.2.1.19). Catalysed by imidazoleglycerol-phosphate dehydratase: hisB (Gmet_0386).
7. 3-(Imidazol-4-yl)-2-oxopropyl phosphate => L-Histidinol phosphate. L-Histidinol phosphate + 2-Oxoglutarate <=> 3-(Imidazol-4-yl)-2-oxopropyl phosphate + L-Glutamate (R03243, EC 2.6.1.9). Catalysed by histidinol-phosphate aminotransferase: hisC (Gmet_0385).
8. L-Histidinol phosphate => L-Histidinol. Reaction R03013. No gene is listed for this step.
9. L-Histidinol => L-Histidinal. L-Histidinol + NAD+ <=> L-Histidinal + NADH + H+ (R03012, EC 1.1.1.23). Catalysed by histidinol dehydrogenase: hisD (Gmet_0384).
10. L-Histidinal => L-Histidine. L-Histidinal + H2O + NAD+ <=> L-Histidine + NADH + H+ (R01163, EC 1.1.1.23). Catalysed by histidinol dehydrogenase: hisD.

Methionine biosynthesis, aspartate => homoserine => methionine (module M00017, partly present)
1. L-Aspartate => 4-Phospho-L-aspartate. Reaction R00480 (Gmet_1880), as in step 1 of module M00527.
2. 4-Phospho-L-aspartate => L-Aspartate 4-semialdehyde. Reaction R02291 (asd-2, asd-1), as in step 2 of module M00527.
3. L-Aspartate 4-semialdehyde => L-Homoserine. L-Homoserine + NAD+ <=> L-Aspartate 4-semialdehyde + NADH + H+ (R01773, EC 1.1.1.3). Catalysed by homoserine dehydrogenase: hom (Gmet_1629). Alternatively: L-Homoserine + NADP+ <=> L-Aspartate 4-semialdehyde + NADPH + H+ (R01775, EC 1.1.1.3). Catalysed by homoserine dehydrogenase: hom.
4. L-Homoserine => O-Succinyl-L-homoserine. Succinyl-CoA + L-Homoserine <=> CoA + O-Succinyl-L-homoserine (R01777, EC 2.3.1.46). Catalysed by homoserine O-acetyltransferase/O-succinyltransferase: metX (Gmet_2783).
5. O-Succinyl-L-homoserine => L-Cystathionine. Reaction R03260. No gene is listed for this step.
6. From the product of step 3: L-Homoserine => O-Phospho-L-homoserine. Reaction R01771. No gene is listed for this step.
7. O-Phospho-L-homoserine => L-Cystathionine. Reaction R13363. No gene is listed for this step.
8. L-Cystathionine => L-Homocysteine. L-Cystathionine + H2O <=> L-Homocysteine + Ammonia + Pyruvate (R01286, EC 4.4.1.13). Catalysed by cysteine-S-conjugate beta-lyase: metC-2 (Gmet_0699).
9. L-Homocysteine => L-Methionine. 5-Methyltetrahydrofolate + L-Homocysteine <=> Tetrahydrofolate + L-Methionine (R00946, EC 2.1.1.13). Catalysed by 5-methyltetrahydrofolate--homocysteine methyltransferase: metH (Gmet_0549); methionine synthase / methylenetetrahydrofolate reductase (NADH): metF-2 (Gmet_0504).

Phenylalanine biosynthesis, chorismate => phenylpyruvate => phenylalanine (module M00024, partly present)
1. Chorismate <=> Prephenate (R01715, EC 5.4.99.5). Catalysed by chorismate mutase: Gmet_1955; chorismate mutase / prephenate dehydratase: pheA (Gmet_0862).
2. Prephenate => Phenylpyruvate. Prephenate <=> Phenylpyruvate + H2O + CO2 (R01373, EC 4.2.1.51). Catalysed by chorismate mutase / prephenate dehydratase: pheA.
3. Phenylpyruvate => L-Phenylalanine. L-Phenylalanine + 2-Oxoglutarate <=> Phenylpyruvate + L-Glutamate (R00694, EC 2.6.1.1, 2.6.1.9). Catalysed by histidinol-phosphate aminotransferase: hisC; aspartate aminotransferase: Gmet_0732.

Tyrosine biosynthesis, chorismate => HPP => tyrosine (module M00025, partly present)
1. Chorismate => Prephenate. Reaction R01715 (Gmet_1955, pheA), as in step 1 of module M00024.
2. Prephenate => 3-(4-Hydroxyphenyl)pyruvate. Prephenate + NAD+ <=> 3-(4-Hydroxyphenyl)pyruvate + CO2 + NADH + H+ (R01728, EC 1.3.1.12). Catalysed by prephenate dehydrogenase: tyrA (Gmet_0863).
3. 3-(4-Hydroxyphenyl)pyruvate => L-Tyrosine. L-Tyrosine + 2-Oxoglutarate <=> 3-(4-Hydroxyphenyl)pyruvate + L-Glutamate (R00734, EC 2.6.1.1, 2.6.1.9). Catalysed by histidinol-phosphate aminotransferase: hisC; aspartate aminotransferase: Gmet_0732.

Isoleucine biosynthesis, pyruvate => 2-oxobutanoate (module M00535, partly present)
1. Pyruvate => (R)-2-Methylmalate. Reaction R07399. No gene is listed for this step.
2. (R)-2-Methylmalate => 2-Methylmaleate. (R)-2-Methylmalate <=> 2-Methylmaleate + H2O (R03896, EC 4.2.1.35). Catalysed by 3-isopropylmalate/(R)-2-methylmalate dehydratase large subunit: leuC (Gmet_1268); 3-isopropylmalate/(R)-2-methylmalate dehydratase small subunit: leuD (Gmet_1269).
3. 2-Methylmaleate => D-erythro-3-Methylmalate. 2-Methylmaleate + H2O <=> D-erythro-3-Methylmalate (R03898, EC 4.2.1.35). Catalysed by 3-isopropylmalate/(R)-2-methylmalate dehydratase large subunit: leuC; 3-isopropylmalate/(R)-2-methylmalate dehydratase small subunit: leuD.
4. D-erythro-3-Methylmalate => 2-Oxobutanoate. 2-Oxobutanoate + CO2 + NADH + H+ <=> D-erythro-3-Methylmalate + NAD+ (R00994, EC 1.1.1.85). Catalysed by 3-isopropylmalate dehydrogenase: leuB (Gmet_0602).

Formaldehyde assimilation, ribulose monophosphate pathway (module M00345, partly present)
1. D-Ribulose 5-phosphate + Formaldehyde <=> D-arabino-Hex-3-ulose 6-phosphate. Reaction R05338. No gene is listed for this step.
2. D-arabino-Hex-3-ulose 6-phosphate <=> D-Fructose 6-phosphate. Reaction R05339. No gene is listed for this step.
3. D-Fructose 6-phosphate <=> D-Fructose 1,6-bisphosphate. ATP + D-Fructose 6-phosphate <=> ADP + D-Fructose 1,6-bisphosphate (R00756, EC 2.7.1.11). Catalysed by 6-phosphofructokinase 1: pfk-2 (Gmet_0938); ATP-dependent phosphofructokinase / diphosphate-dependent phosphofructokinase: pfk-1 (Gmet_1640).
4. D-Fructose 1,6-bisphosphate <=> D-Glyceraldehyde 3-phosphate. D-Fructose 1,6-bisphosphate <=> Glycerone phosphate + D-Glyceraldehyde 3-phosphate (R01068, EC 4.1.2.13). Catalysed by fructose-bisphosphate aldolase, class II: Gmet_1761, Gmet_2383.

Further reactions
  N-Succinyl-2-L-amino-6-oxoheptanedioate => N-Succinyl-LL-2,6-diaminoheptanedioate. N-Succinyl-LL-2,6-diaminoheptanedioate + 2-Oxoglutarate <=> N-Succinyl-2-L-amino-6-oxoheptanedioate + L-Glutamate (R04475, EC 2.6.1.17). Catalysed by acetylornithine/N-succinyldiaminopimelate aminotransferase: argD.
  L-Threonine => 2-Oxobutanoate. L-Threonine <=> 2-Oxobutanoate + Ammonia (R00996, EC 4.3.1.19). Catalysed by threonine dehydratase: tdcB (Gmet_3072).
  L-Methionine => S-Adenosyl-L-methionine. Orthophosphate + Diphosphate + S-Adenosyl-L-methionine <=> ATP + L-Methionine + H2O (R00177, EC 2.5.1.6). Catalysed by S-adenosylmethionine synthetase: metK-1 (Gmet_1290), metK-2 (Gmet_2549).
  S-Adenosyl-L-homocysteine => S-Ribosyl-L-homocysteine. S-Adenosyl-L-homocysteine + H2O <=> S-Ribosyl-L-homocysteine + Adenine (R00194, EC 3.2.2.9). Catalysed by adenosylhomocysteine nucleosidase: Gmet_1274.
  O-Phospho-L-homoserine => L-Threonine. O-Phospho-L-homoserine + H2O <=> L-Threonine + Orthophosphate (R01466, EC 4.2.3.1). Catalysed by threonine synthase: thrC (Gmet_1631).
  3-Phospho-D-glycerate <=> 3-Phosphonooxypyruvate. 3-Phospho-D-glycerate + NAD+ <=> 3-Phosphonooxypyruvate + NADH + H+ (R01513, EC 1.1.1.95). Catalysed by D-3-phosphoglycerate dehydrogenase / 2-oxoglutarate reductase: serA (Gmet_2378).
  L-Arogenate => L-Phenylalanine. L-Arogenate <=> L-Phenylalanine + H2O + CO2 (R00691, EC 4.2.1.51). Catalysed by chorismate mutase / prephenate dehydratase: pheA.
  D-Ribose 5-phosphate => 5-Phospho-alpha-D-ribose 1-diphosphate. ATP + D-Ribose 5-phosphate <=> AMP + 5-Phospho-alpha-D-ribose 1-diphosphate (R01049, EC 2.7.6.1). Catalysed by ribose-phosphate pyrophosphokinase: prsA (Gmet_2848).
  Pyruvate => Oxaloacetate. ATP + Pyruvate + HCO3- <=> ADP + Orthophosphate + Oxaloacetate (R00344, EC 6.4.1.1). Catalysed by pyruvate carboxylase: pyc (Gmet_0816).
  3-Methyl-2-oxobutanoic acid => alpha-Isopropylmalate. alpha-Isopropylmalate + CoA <=> Acetyl-CoA + 3-Methyl-2-oxobutanoic acid + H2O (R01213, EC 2.3.3.13). Catalysed by 2-isopropylmalate synthase: leuA (Gmet_1265), cimA (Gmet_1879).
  alpha-Isopropylmalate => (2R,3S)-3-Isopropylmalate. (2R,3S)-3-Isopropylmalate <=> alpha-Isopropylmalate (R10170, EC 4.2.1.33). Catalysed by 3-isopropylmalate/(R)-2-methylmalate dehydratase large subunit: leuC; 3-isopropylmalate/(R)-2-methylmalate dehydratase small subunit: leuD.
  (2R,3S)-3-Isopropylmalate => 4-Methyl-2-oxopentanoate. (2R,3S)-3-Isopropylmalate + NAD+ <=> 4-Methyl-2-oxopentanoate + CO2 + NADH + H+ (R10052, EC 1.1.1.85). Catalysed by 3-isopropylmalate dehydrogenase: leuB.
  L-Aspartate <=> Oxaloacetate. L-Aspartate + 2-Oxoglutarate <=> Oxaloacetate + L-Glutamate (R00355, EC 2.6.1.1). Catalysed by aspartate aminotransferase: Gmet_0732.
  L-Aspartate => L-Asparagine. ATP + L-Aspartate + L-Glutamine + H2O <=> AMP + Diphosphate + L-Asparagine + L-Glutamate (R00578, EC 6.3.5.4). Catalysed by asparagine synthase (glutamine-hydrolysing): asnB-2 (Gmet_2024), asnB-1 (Gmet_2172).
  L-Glutamate => L-Glutamine. ATP + L-Glutamate + Ammonia <=> ADP + Orthophosphate + L-Glutamine (R00253, EC 6.3.1.2). Catalysed by glutamine synthetase: glnA (Gmet_1352).
  L-Glutamine => L-Glutamate. 2 L-Glutamate + NADP+ <=> L-Glutamine + 2-Oxoglutarate + NADPH + H+ (R00114, EC 1.4.1.13). Catalysed by glutamate synthase (NADPH) large chain: gltS (Gmet_0147).
  L-Threonine <=> Glycine. L-Threonine <=> Glycine + Acetaldehyde (R00751, EC 4.1.2.48). Catalysed by threonine aldolase: ltaA (Gmet_0270), ltaE (Gmet_3503).
  Glycine <=> L-Serine. 5,10-Methylenetetrahydrofolate + Glycine + H2O <=> Tetrahydrofolate + L-Serine (R00945, EC 2.1.2.1). Catalysed by glycine hydroxymethyltransferase: glyA (Gmet_1605).
  L-Serine => Pyruvate. L-Serine <=> Pyruvate + Ammonia (R00220, EC 4.3.1.19). Catalysed by threonine dehydratase: tdcB.
  (S)-1-Pyrroline-5-carboxylate => L-Proline. L-Proline + NAD+ <=> (S)-1-Pyrroline-5-carboxylate + NADH + H+ (R01248, EC 1.5.1.2). Catalysed by pyrroline-5-carboxylate reductase: proC.
  O-Phospho-L-serine => L-Cysteine. O-Phospho-L-serine + Hydrogen sulfide <=> L-Cysteine + Orthophosphate (R07274, EC 2.5.1.47). Catalysed by cysteine synthase: cysK-2, cysK-1.
  O-Acetyl-L-serine => S-Sulfo-L-cysteine. O-Acetyl-L-serine + Thiosulfate <=> S-Sulfo-L-cysteine + Acetate (R03132, EC 2.5.1.144). Catalysed by S-sulfo-L-cysteine synthase (O-acetyl-L-serine-dependent): cysM (Gmet_0264).
  L-Histidinol => L-Histidine. L-Histidinol + 2 NAD+ + H2O <=> L-Histidine + 2 NADH + 2 H+ (R01158, EC 1.1.1.23). Catalysed by histidinol dehydrogenase: hisD.
  L-Leucine <=> 4-Methyl-2-oxopentanoate. L-Leucine + 2-Oxoglutarate <=> 4-Methyl-2-oxopentanoate + L-Glutamate (R01090, EC 2.6.1.42). Catalysed by branched-chain amino acid aminotransferase: ilvE.

Modules complete in this genome
  Lysine biosynthesis, DAP aminotransferase pathway, aspartate => lysine (M00527)
  Valine/isoleucine biosynthesis, pyruvate => valine / 2-oxobutanoate => isoleucine (M00019)
  Cysteine biosynthesis, serine => cysteine (M00021)
  Shikimate pathway, phosphoenolpyruvate + erythrose-4P => chorismate (M00022)
  Tryptophan biosynthesis, chorismate => tryptophan (M00023)
  Ornithine biosynthesis, glutamate => ornithine (M00028)
  Citrate cycle, first carbon oxidation, oxaloacetate => 2-oxoglutarate (M00010)
  Glycolysis, core module involving three-carbon compounds (M00002)
  PRPP biosynthesis, ribose-5P => PRPP (M00005)
  Pentose phosphate pathway, non-oxidative phase, fructose-6P => ribose-5P (M00007)
  Proline biosynthesis, glutamate => proline (M00015)
  Isoleucine biosynthesis, threonine => 2-oxobutanoate => isoleucine (M00570)
  Leucine biosynthesis, 2-oxoisovalerate => 2-oxoisocaproate (M00432)
  Arginine biosynthesis, ornithine => arginine (M00844)
